One subsystem of Model Exported from COBRA Toolbox (emilpaulitz/PCM), a genome-scale metabolic model of an organism or community that the file does not name: 6 reactions and 11 genes.

reaction | equation | compartment | EC | gene rule | PMID
1-deoxy-D-xylulose-5-phosphate_isomeroreductase | NADP+ + 2-C-Methyl-D-erythritol_4-phosphate ⇌ NADPH + H+, proton + 1-Deoxy-D-xylulose_5-phosphate | chloroplast | 1.1.1.267 | LOC125202019 or LOC125215382 | -
1-deoxy-D-xylulose-5-phosphate_synthase | Pyruvate + H+, proton + Glyceraldehyde 3-phosphate → CO2, carbon dioxide + 1-Deoxy-D-xylulose_5-phosphate | chloroplast | 2.2.1.7 | LOC125195940 or LOC125211950 or lcl_NC_062968.1_prot_XP_047975569.1_7936 or lcl_NC_062968.1_prot_XP_047975570.1_7935 | -
2-C-methyl-D-erythritol 4-phosphate cytidylyltransferase | Cytidine triphosphate + H+, proton + 2-C-Methyl-D-erythritol_4-phosphate ⇌ Diphosphate, Pyrophosphate + 4-Cytidine_5-diphospho-2-C-methyl-D-erythritol | chloroplast | 2.7.7.60 | LOC125192804 or lcl_NC_062970.1_prot_XP_047946421.1_1965 | -
CDP-ME_kinase | Adenosine 5-triphosphate + 4-Cytidine_5-diphospho-2-C-methyl-D-erythritol → Adenosine 5-diphosphate + H+, proton + 2-Phospho-4-cytidine_5-diphospho-2-C-methyl-D-erythritol | chloroplast | 2.7.1.148 | LOC125186714 | -
(E)-4-hydroxy-3-methylbut-2-enyl-diphosphate synthase | H+, proton + 2 Reduced ferredoxin + 2-C-Methyl-D-erythritol 2 4-cyclodiphosphate → H2O, water + 2 Oxidized ferredoxin + [PR0101] 1-Hydroxy-2-methyl-2-butenyl_4-diphosphate | chloroplast | 1.17.7.1 | lcl_NC_062968.1_prot_XP_047975985.1_6883 or lcl_NC_062969.1_prot_XP_047941121.1_3767 | -
dimethylallyltranstransferase_d0 | [PR0101] Isopentenyl_diphosphate + Dimethylallyl_diphosphate → Diphosphate, Pyrophosphate + Geranyl_diphosphate | chloroplast | 2.5.1.1 | - | -

Genes: LOC125195940, LOC125211950, lcl_NC_062968.1_prot_XP_047975569.1_7936, lcl_NC_062968.1_prot_XP_047975570.1_7935, LOC125202019, LOC125215382, LOC125192804, lcl_NC_062970.1_prot_XP_047946421.1_1965, LOC125186714, lcl_NC_062968.1_prot_XP_047975985.1_6883, lcl_NC_062969.1_prot_XP_047941121.1_3767

Subsystem: terpenoid backbone biosynthesis, MEP/DOXP pathway